Cardiolipin Biosynthesis CL(15:0/20:0/i-20:0/i-24:0) (SMP0222190)

Organism: Homo sapiens
Category: Metabolite Pathway / Metabolic

Summary
Cardiolipin (CL) is an important component of the inner mitochondrial membrane where it constitutes about 20% of the total lipid composition. It is essential for the optimal function of numerous enzymes that are involved in mitochondrial energy metabolism (Wikipedia). Cardiolipin biosynthesis occurs mainly in the mitochondria, but there also exists an alternative synthesis route for CDP-diacylglycerol that takes place in the endoplasmic reticulum. This second route may supplement this pathway. All membrane-localized enzymes are coloured dark green in the image. First, dihydroxyacetone phosphate (or glycerone phosphate) from glycolysis is used by the cytosolic enzyme glycerol-3-phosphate dehydrogenase [NAD(+)] to synthesize sn-glycerol 3-phosphate. Second, the mitochondrial outer membrane enzyme glycerol-3-phosphate acyltransferase esterifies an acyl-group to the sn-1 position of sn-glycerol 3-phosphate to form 1-acyl-sn-glycerol 3-phosphate (lysophosphatidic acid or LPA). Third, the enzyme 1-acyl-sn-glycerol-3-phosphate acyltransferase converts LPA into phosphatidic acid (PA or 1,2-diacyl-sn-glycerol 3-phosphate) by esterifying an acyl-group to the sn-2 position of the glycerol backbone. PA is then transferred to the inner mitochondrial membrane to continue cardiolipin synthesis. Fourth, magnesium-dependent phosphatidate cytidylyltransferase catalyzes the conversion of PA into CDP-diacylglycerol. Fifth, CDP-diacylglycerol--glycerol-3-phosphate 3-phosphatidyltransferase synthesizes phosphatidylglycerophosphate (PGP). Sixth, phosphatidylglycerophosphatase and protein-tyrosine phosphatase dephosphorylates PGP to form phosphatidylglycerol (PG). Last, cardiolipin synthase catalyzes the synthesis of cardiolipin by transferring a phosphatidyl group from a second CDP-diacylglycerol to PG. It requires a divalent metal cation cofactor.

References
PMID 16678169, PMID 21173190, PMID 22409430, PMID 18238778, PMID 16460752, PMID 24549054, PMID 7772607, PMID 14702039, PMID 17974005